One subsystem of 76859.52 (emmamglass/PATHGENN), a genome-scale metabolic model of Fusobacterium animalis: 46 reactions.
The model file names no subsystems; reactions are grouped by the subsystem or pathway that their identifiers have in BiGG, VMH, KEGG or MetaCyc, so a group may be only a fragment of its pathway.

1. adenosine transport via diffusion (extracellular to periplasm)
   Adenosine [extracellular] ⇌ Adenosine [cytosol]

2. Vitamin B6 Transport (Plasma Membrane)
   Pyridoxol [extracellular] ⇌ Pyridoxol [cytosol]

3. Biotin ABC transporter
   BIOT [extracellular] + H2O [extracellular] + ATP [cytosol] → ADP [cytosol] + Phosphate [cytosol] + H+ [cytosol] + BIOT [cytosol]

4. nitrite Reductase (Menaquinole-8, periplasm)
   H+ [extracellular] + Nitrite [extracellular] + 3 Menaquinol 8 [extracellular] → 3 Menaquinone 8 [cytosol] + 2 H2O [cytosol] + NH3 [cytosol]

5. Trithionate Reductase
   Trithionate [extracellular] + Menaquinol 8 [extracellular] ⇌ Sulfite [cytosol] + H2S2O3 [cytosol] + Menaquinone 8 [cytosol]

6. sulfate transport exchange via proton symport
   Sulfite [extracellular] + H+ [extracellular] ⇌ H+ [cytosol] + Sulfite [cytosol]

7. Tetrathionate Reductase
   Tetrathionate [extracellular] + methymenaquinol 7 [extracellular] ⇌ methylmenaquinone 7 [cytosol] + 2 H2S2O3 [cytosol]

8. Sulfite Reductase (methylmenaquinone)
   Sulfite [extracellular] + 3 methymenaquinol 7 [extracellular] ⇌ 3 H2O [cytosol] + H2S [cytosol] + 3 methylmenaquinone 7 [cytosol]

9. Phosphate-Transporting Atpase, EC 3.6.3.27, 3.A.1.7.-, 7.3.2.1
   Phosphate [extracellular] + H2O [extracellular] + ATP [cytosol] → ADP [cytosol] + 2 Phosphate [cytosol] + H+ [cytosol]

10. TRANS-RXN-227.cm
   Citrulline [extracellular] ⇌ Citrulline [cytosol]

11. Thiamine Transport Via Abc System, EC 7.6.2.p
   Thiamin [extracellular] + H2O [extracellular] + ATP [cytosol] → ADP [cytosol] + Phosphate [cytosol] + H+ [cytosol] + Thiamin [cytosol]

12. Cotransport of L-histidine and H+
   2 L-Histidine [extracellular] + 2 H+ [extracellular] ⇌ 2 H+ [cytosol] + 2 L-Histidine [cytosol]

13. Nonpolar-Amino-Acid-Transporting Atpase, EC 3.6.3.22
   L-Valine [extracellular] + H2O [extracellular] + ATP [cytosol] → ADP [cytosol] + Phosphate [cytosol] + H+ [cytosol] + L-Valine [cytosol]

14. Cotransport of L-phenylalanine and H+
   2 L-Phenylalanine [extracellular] + 2 H+ [extracellular] ⇌ 2 L-Phenylalanine [cytosol] + 2 H+ [cytosol]

15. Choline Transport Via Abc System
   Choline [extracellular] + H2O [extracellular] + ATP [cytosol] → ADP [cytosol] + Phosphate [cytosol] + H+ [cytosol] + Choline [cytosol]

16. Light_rxn_1
   2 NADPH [cytosol] + O2 [cytosol] + 14 H+ [cytosol] → 2 H2O [extracellular] + 2 NADP [cytosol] + 12 H+ [extracellular]

17. Oxaloacetate Decarboxylase (na pump)
   Oxaloacetate [extracellular] + H+ [extracellular] + 2 Na+ [extracellular] ⇌ CO2 [cytosol] + Pyruvate [cytosol] + 2 Na+ [cytosol]

18. calcium efflux  via ABC system, EC 3.6.3.-, 3.6.3.8, 7.2.2.h
   Ca2+ [extracellular] + H2O [extracellular] + ATP [cytosol] ⇌ Ca2+ [cytosol] + ADP [cytosol] + Phosphate [cytosol] + H+ [cytosol]

19. Nonpolar-Amino-Acid-Transporting Atpase, EC 3.6.3.22
   H2O [extracellular] + ATP [cytosol] + L-Tryptophan [extracellular] → ADP [cytosol] + Phosphate [cytosol] + L-Tryptophan [cytosol] + H+ [cytosol]

20. Abc-Type Manganese Permease Complex, EC 3.6.3.35, 3.A.1.15.-, 7.2.2.c
   Mn2+ [extracellular] + H2O [extracellular] + ATP [cytosol] ⇌ Mn2+ [cytosol] + ADP [cytosol] + Phosphate [cytosol] + H+ [cytosol]

21. Riboflavin permease
   Riboflavin [extracellular] ⇌ Riboflavin [cytosol]

22. ATP phosphohydrolase (polar-amino-acid-importing), EC 3.6.3.21
   L-Tyrosine [extracellular] + H2O [extracellular] + ATP [cytosol] → ADP [cytosol] + Phosphate [cytosol] + H+ [cytosol] + L-Tyrosine [cytosol]

23. Light_rxn_2
   3 ADP [cytosol] + 3 Phosphate [extracellular] + 14 H+ [extracellular] ⇌ 3 H2O [cytosol] + 3 ATP [cytosol] + 11 H+ [cytosol]

24. Monosaccharide-Transporting Atpase, EC 3.6.3.17
   D-Ribose [extracellular] + H2O [extracellular] + ATP [cytosol] → ADP [cytosol] + Phosphate [cytosol] + H+ [cytosol] + D-Ribose [cytosol]

25. Cotransport of L-cysteine and H+
   2 L-Cysteine [extracellular] + 2 H+ [extracellular] ⇌ 2 H+ [cytosol] + 2 L-Cysteine [cytosol]

26. -
   L-Glutamate [extracellular] + L-Proline [extracellular] ⇌ L-Glutamate [cytosol] + L-Proline [cytosol]

27. Cotransport of L-methionine and H+
   2 L-Methionine [extracellular] + 2 H+ [extracellular] ⇌ 2 L-Methionine [cytosol] + 2 H+ [cytosol]

28. Rxnbwi-115367.Ce
   Co2+ [extracellular] + H2O [extracellular] + ATP [cytosol] ⇌ ADP [cytosol] + Phosphate [cytosol] + H+ [cytosol] + Co2+ [cytosol]

29. Pantothenate transport via diffusion (extracellular to periplasm)
   PAN [extracellular] ⇌ PAN [cytosol]

30. Chloride/Proton Antiport
   2 Cl- [extracellular] + H+ [extracellular] ⇌ H+ [cytosol] + 2 Cl- [cytosol]

31. Mg2+-Importing Atpase, EC 3.6.3.2, 7.2.2.m
   H2O [extracellular] + ATP [cytosol] + Mg [extracellular] → ADP [cytosol] + Phosphate [cytosol] + H+ [cytosol] + Mg [cytosol]

32. Nicotinamide Transport
   Nicotinamide [extracellular] ⇌ Nicotinamide [cytosol]

33. JM_Cre_733
   Oxaloacetate [extracellular] + H+ [extracellular] + Citrate [extracellular] ⇌ Oxaloacetate [cytosol] + H+ [cytosol] + Citrate [cytosol]

34. Fructose transport via PEP:Pyr PTS (f6p generating) (periplasm)
   Phosphoenolpyruvate [cytosol] + D-Fructose [extracellular] → Pyruvate [cytosol] + D-fructose-6-phosphate [cytosol]

35. Cotransport of L-leucine and H+
   2 H+ [extracellular] + 2 L-Leucine [extracellular] ⇌ 2 H+ [cytosol] + 2 L-Leucine [cytosol]

36. Folate Transport (Plasma Membrane)
   Folate [extracellular] ⇌ Folate [cytosol]

37. Trans-Rxnbwi-115637.Ce.Maizeexp.Thr_Thr
   H+ [extracellular] + L-Threonine [extracellular] ⇌ H+ [cytosol] + L-Threonine [cytosol]

38. D-Glucose Transport Via Pep:Pyr Pts
   D-Glucose [extracellular] + Phosphoenolpyruvate [cytosol] → Pyruvate [cytosol] + D-glucose-6-phosphate [cytosol]

39. L-asparagine transport via ABC system (periplasm), EC 3.6.3.21
   H2O [extracellular] + ATP [cytosol] + L-Asparagine [extracellular] → ADP [cytosol] + Phosphate [cytosol] + H+ [cytosol] + L-Asparagine [cytosol]

40. Cotransport of L-serine and H+
   2 L-Serine [extracellular] + 2 H+ [extracellular] ⇌ 2 L-Serine [cytosol] + 2 H+ [cytosol]

41. Aspartate transport via proton symport (2 H) (periplasm)
   L-Aspartate [extracellular] + 2 H+ [extracellular] ⇌ L-Aspartate [cytosol] + 2 H+ [cytosol]

42. L-Lysine Transport Out Via Proton Antiport Reversible
   L-Lysine [extracellular] + H+ [extracellular] ⇌ L-Lysine [cytosol] + H+ [cytosol]

43. Cotransport of L-alanine and H+
   2 L-Alanine [extracellular] + 2 H+ [extracellular] ⇌ 2 L-Alanine [cytosol] + 2 H+ [cytosol]

44. sodium independent glutamine/arginine exchange
   L-Arginine [extracellular] + L-Glutamine [extracellular] ⇌ L-Arginine [cytosol] + L-Glutamine [cytosol]

45. Cotransport of L-glycine and H+
   2 Glycine [extracellular] + 2 H+ [extracellular] ⇌ 2 Glycine [cytosol] + 2 H+ [cytosol]

46. Nonpolar-Amino-Acid-Transporting Atpase, EC 3.6.3.22
   L-Isoleucine [extracellular] + H2O [extracellular] + ATP [cytosol] → ADP [cytosol] + Phosphate [cytosol] + H+ [cytosol] + L-Isoleucine [cytosol]

Subsystem: Transport